One subsystem of GCA_000026225.1 (dienerlab/2026_strain_course), a genome-scale metabolic model of an organism or community that the file does not name: 10 reactions and 5 genes.

1. (2E,6E)-farnesyl-diphosphate:isopentenyl-diphosphate cistransferase (adding 8 isopentenyl units), EC 2.5.1.31
   7 Isopentenyldiphosphate + trans,trans,cis-Geranylgeranyl diphosphate → 7 PPi + 7 H+ + Bactoprenyl diphosphate  (cytosol)
   Genes: CU928158_2_189

2. Undecaprenyl-diphosphate phosphohydrolase, EC 3.6.1.27
   H2O + Bactoprenyl diphosphate → Phosphate + 2 H+ + Undecaprenylphosphate  (cytosol)
   Genes: CU928158_2_1581 or CU928158_2_2150 or CU928158_2_2853 or CU928158_2_916

3. Undecaprenyl diphosphate synthase, EC 2.5.1.31
   8 Isopentenyldiphosphate + Farnesyldiphosphate → 8 PPi + 8 H+ + Bactoprenyl diphosphate  (cytosol)
   Genes: CU928158_2_189
   KEGG R06447; MetaNetX MNXR110252

4. trans,trans,cis-geranylgeranyl-diphosphate:isopentenyl-diphosphate, EC 2.5.1.31
   H+ + Isopentenyldiphosphate + trans,trans,cis-Geranylgeranyl diphosphate → PPi + ditrans,dicis-Pentaprenyl diphosphate  (cytosol)
   Genes: CU928158_2_189

5. ditrans,dicis-pentaprenyl-diphosphate:isopentenyl-diphosphate, EC 2.5.1.31
   Isopentenyldiphosphate + ditrans,dicis-Pentaprenyl diphosphate → PPi + H+ + ditrans,tricis-Hexaprenyl diphosphate  (cytosol)
   Genes: CU928158_2_189

6. ditrans,tricis-hexaprenyl-diphosphate:isopentenyl-diphosphate, EC 2.5.1.31
   Isopentenyldiphosphate + ditrans,tricis-Hexaprenyl diphosphate → PPi + H+ + ditrans,tetracis-Heptaprenyl diphosphate  (cytosol)
   Genes: CU928158_2_189

7. ditrans,tetracis-heptaprenyl-diphosphate:isopentenyl-diphosphate, EC 2.5.1.31
   Isopentenyldiphosphate + ditrans,tetracis-Heptaprenyl diphosphate → PPi + H+ + ditrans,pentacis-Octaprenyl diphosphate  (cytosol)
   Genes: CU928158_2_189

8. ditrans,pentacis-octaprenyl-diphosphate:isopentenyl-diphosphate, EC 2.5.1.31
   Isopentenyldiphosphate + ditrans,pentacis-Octaprenyl diphosphate → PPi + H+ + ditrans,hexacis-Nonaprenyl diphosphate  (cytosol)
   Genes: CU928158_2_189

9. ditrans,hexacis-nonaprenyl-diphosphate:isopentenyl-diphosphate, EC 2.5.1.31
   Isopentenyldiphosphate + ditrans,hexacis-Nonaprenyl diphosphate → PPi + 3 H+ + all trans Decaprenyl diphosphate  (cytosol)
   Genes: CU928158_2_189

10. Di-trans-poly-cis-decaprenylcistransferase, EC 2.5.1.31
   Isopentenyldiphosphate + all trans Decaprenyl diphosphate → PPi + H+ + Bactoprenyl diphosphate  (cytosol)
   Genes: CU928158_2_189

Subsystem: di-trans,poly-cis-undecaprenyl phosphate biosynthesis